AGORA2 Escherichia coli KTE103: Propanoate metabolism
Organism: Escherichia coli KTE103
17 reactions and 32 genes.

1. 2-Hydroxybutyrate:NAD+ Oxidoreductase (2HBO), EC 1.1.1.27
   2-Hydroxybutyrate + NAD+ <=> 2-Oxobutanoate + H+ + NADH  (cytosol)
   Genes: A1WQ_RS02120

2. 2-Oxobutanoate formate lyase (OBTFL), EC 2.3.1.54
   2-Oxobutanoate + CoA => Formate + Propanoyl-CoA  (cytosol)
   Genes: (A1WQ_RS27830 or A1WQ_RS23260 or A1WQ_RS04425 or A1WQ_RS16950) or A1WQ_RS04425

3. 2-Methylcitrate Synthase (MCITS), EC 2.3.3.5
   H2O + Oxaloacetate + Propanoyl-CoA => 2-methylcitrate(3-) + CoA + H+  (cytosol)
   Genes: (WP_001285927.1 or A1WQ_RS19505) or A1WQ_RS22960

4. 2-methylcitrate dehydratase (MCITD), EC 4.2.1.79
   2-methylcitrate(3-) => (Z)-but-2-ene-1,2,3-tricarboxylate + H2O  (cytosol)
   Genes: A1WQ_RS19500 or WP_001275859.1

5. 2-methylisocitrate dehydratase (MICITD), EC 4.2.1.99
   (Z)-but-2-ene-1,2,3-tricarboxylate + H2O => (2S,3R)-3-hydroxybutane-1,2,3-tricarboxylate  (cytosol)

6. methylisocitrate lyase (MCITL2), EC 4.1.3.30
   (2S,3R)-3-hydroxybutane-1,2,3-tricarboxylate <=> Pyruvate + Succinate  (cytosol)
   Genes: WP_000052206.1 or A1WQ_RS19510

7. Malonyl CoA pyruvate carboxytransferase (MALCOAPYRCT)
   Malonyl-CoA + Pyruvate <=> Acetyl-CoA + Oxaloacetate  (cytosol)
   Genes: A1WQ_RS21770

8. S 2 Methyl 3 oxopropanoyl CoA pyruvate carboxyltransferase (PYRCT)
   (S)-methylmalonyl-CoA(5-) + Pyruvate <=> Oxaloacetate + Propanoyl-CoA  (cytosol)
   Genes: A1WQ_RS21770

9. Propanoyl-CoA:acetyl-CoA C-acyltransferase (PPCOACAT)
   choloyl-CoA(4-) + Propanoyl-CoA <=> 3alpha,7alpha,12alpha-trihydroxy-24-oxo-5beta-cholestan-26-oyl-CoA(4-) + CoA  (cytosol)
   Genes: WP_001335915.1 or A1WQ_RS19460

10. Phosphate acetyltransferase (PTA2), EC 2.3.1.8
   phosphate + Propanoyl-CoA => CoA + Propanoyl phosphate  (cytosol)
   Genes: WP_000086722.1 or A1WQ_RS09100

11. Propionate kinase (PPAKr), EC 2.7.2.1
   ADP + Propanoyl phosphate <=> ATP + Propionate  (cytosol)
   Genes: (A1WQ_RS04420 or A1WQ_RS09105 or WP_000095707.1) or (A1WQ_RS04420 or WP_001295545.1) or (WP_001295545.1 or A1WQ_RS04420)

12. Acetate Coenzyme A Ligase (ADP-Forming) (ACCOAL), EC 6.2.1.13
   ATP + CoA + Propionate => ADP + phosphate + Propanoyl-CoA  (cytosol)
   Genes: (WP_000078239.1 or A1WQ_RS22675) and (WP_000010310.1 or A1WQ_RS19495)

13. Acetyl Coenzyme A Synthase (Propionate) (ACS2), EC 6.2.1.17
   ATP + CoA + Propionate => AMP + Propanoyl-CoA + Diphosphate  (cytosol)
   Genes: A1WQ_RS19495 or WP_000010310.1

14. 3-Hydroxypropionate Dehydrogenase (3HPPD), EC 1.1.1.59
   3-hydroxypropionate + NAD+ <=> H+ + 3-oxopropanoate + NADH  (cytosol)
   Genes: A1WQ_RS13020

15. 3-Oxopropanoate:NADP+ oxidoreductase (decarboxylating, CoA-acetylating) (MMSAD5)
   CoA + 3-oxopropanoate + NADP+ <=> H+ + Malonyl-CoA + NADPH  (cytosol)
   Genes: WP_000799956.1 or A1WQ_RS02985

16. Acetoacetyl Coenzyme A:Acetate Coa-Transferase (AACOAT), EC 6.2.1.16
   Acetoacetate + ATP + CoA => Acetoacetyl-CoA + AMP + Diphosphate  (cytosol)
   Genes: (A1WQ_RS11870 or WP_001295492.1) and unknown gene

17. Methylmalonyl-CoA mutase (MMM2r), EC 5.4.99.2
   Succinyl-CoA <=> (R)-methylmalonyl-CoA(5-)  (cytosol)
   Genes: WP_000073248.1 or A1WQ_RS05770